Fatty acid biosynthesis in Francisella tularensis subsp. tularensis str. SCHU S4 substr. NR-28534
Subsystem of 1341656.4 (emmamglass/PATHGENN), a genome-scale metabolic model of Francisella tularensis subsp. tularensis str. SCHU S4 substr. NR-28534. It holds 40 reactions and 20 genes.
The model file names no subsystems; reactions are grouped by the subsystem or pathway that their identifiers have in BiGG, VMH, KEGG or MetaCyc, so a group may be only a fragment of its pathway.
The model names genes by KEGG entries, such as ftr:NE061598_06615. These are probably homologs, not this organism's own genes.

reaction | equation | compartment | EC | gene rule | PMID
rxn31257_c: (3R)-3-Hydroxypalmitoyl-[acyl-carrier-protein]:NADP+ oxidoreductase | R-3-hydroxypalmitoyl-acyl-carrierprotein- + NADP + 2 H+ <-> 3-oxohexadecanoyl-acp + NADPH | cytosol | 1.1.1.100, 2.3.1.85, 2.3.1.86 | ftr:NE061598_06615 or spsc:E2P86_05935 or fll:EI427_03530 or ftq:RO31_1102 or lpak:GDS87_19780 or tbz:BK011_03425 or abi:Aboo_0217 or ftu:FTT_1375 | -
rxn31276_c: 3-oxoacyl-[acyl-carrier-protein] synthase | Myristoyl-ACP + Malonyl-acyl-carrierprotein- <-> CO2 + 3-oxohexadecanoyl-acp + ACP | cytosol | 2.3.1.179, 2.3.1.180, 2.3.1.41 | ftu:FTT_1377 | -
rxn30156_c: FabD | Malonyl-CoA + ACP + H+ <-> Malonyl-acyl-carrierprotein- + CoA | cytosol | 2.3.1.39, 2.3.1.85, 2.3.1.86 | ftu:FTT_1374 | -
rxn38482_c: 3-oxo-hexanoyl-[acyl-carrier protein] synthase | Butyryl-ACP + Malonyl-acyl-carrierprotein- <-> CO2 + 3-Oxohexanoyl-[acp] + ACP | cytosol | 2.3.1.179, 2.3.1.180, 2.3.1.41 | ftu:FTT_1377 | -
rxn38484_c: 3-Hydroxyhexanoyl-[Acyl-Carrier Protein] Reductase | D-3-Hydroxyhexanoyl-[acp] + NADP <-> 3-Oxohexanoyl-[acp] + NADPH | cytosol | 1.1.1.100, 2.3.1.85, 2.3.1.86 | ftr:NE061598_06615 or spsc:E2P86_05935 or fll:EI427_03530 or ftq:RO31_1102 or lpak:GDS87_19780 or tbz:BK011_03425 or abi:Aboo_0217 or ftu:FTT_1375 | -
rxn38486_c: 3-oxo-decanoyl-[acyl-carrier protein] synthase | Octanoyl-ACP + Malonyl-acyl-carrierprotein- <-> CO2 + 3-oxodecanoyl-acp + ACP | cytosol | 2.3.1.179, 2.3.1.180, 2.3.1.41 | ftu:FTT_1377 | -
rxn31255_c: (3R)-3-Hydroxydecanoyl-[acyl-carrier-protein]:NADP+ oxidoreductase | (R)-3-Hydroxydecanoyl-[acyl-carrier protein] + NADP <-> 3-oxodecanoyl-acp + NADPH + H+ | cytosol | 1.1.1.100, 2.3.1.85, 2.3.1.86 | ftr:NE061598_06615 or spsc:E2P86_05935 or fll:EI427_03530 or ftq:RO31_1102 or lpak:GDS87_19780 or tbz:BK011_03425 or abi:Aboo_0217 or ftu:FTT_1375 | -
rxn38490_c: Beta-Ketoacyl-Acp Synthetase | Dodecanoyl-ACP + Malonyl-acyl-carrierprotein- <-> CO2 + 3-oxotetradecanoyl-acp + ACP | cytosol | 2.3.1.179, 2.3.1.180, 2.3.1.41 | ftu:FTT_1377 | -
rxn38492_c: 3-Oxo-Meristoyl-[Acyl-Carrier Protein] Reductase | HMA + NADP <-> 3-oxotetradecanoyl-acp + NADPH | cytosol | 1.1.1.100, 2.3.1.85, 2.3.1.86 | ftr:NE061598_06615 or spsc:E2P86_05935 or fll:EI427_03530 or ftq:RO31_1102 or lpak:GDS87_19780 or tbz:BK011_03425 or abi:Aboo_0217 or ftu:FTT_1375 | -
rxn38485_c: 3-oxo-octanoyl-[acyl-carrier protein] synthase | Hexanoyl-ACP + H+ + Malonyl-acyl-carrierprotein- <-> CO2 + 3-oxooctanoyl-acp + ACP | cytosol | 2.3.1.179, 2.3.1.180, 2.3.1.41 | ftu:FTT_1377 | -
rxn31256_c: (3R)-3-Hydroxyoctanoyl-[acyl-carrier-protein]:NADP+ oxidoreductase | (R)-3-Hydroxyoctanoyl-[acyl-carrier protein] + NADP <-> 3-oxooctanoyl-acp + NADPH + H+ | cytosol | 1.1.1.100, 2.3.1.85, 2.3.1.86 | ftr:NE061598_06615 or spsc:E2P86_05935 or fll:EI427_03530 or ftq:RO31_1102 or lpak:GDS87_19780 or tbz:BK011_03425 or abi:Aboo_0217 or ftu:FTT_1375 | -
rxn37965_c: Acetoacetyl-[Acyl-Carrier Protein] Synthase | Acetyl-ACP + Malonyl-acyl-carrierprotein- <-> CO2 + Acetoacetyl-ACP + ACP | cytosol | 2.3.1.179, 2.3.1.180, 2.3.1.41 | ftu:FTT_1377 | -
rxn31254_c: (3R)-3-Hydroxybutanoyl-[acyl-carrier protein]:NADP+ oxidoreductase | (R)-3-Hydroxybutanoyl-[acyl-carrier protein] + NADP <-> Acetoacetyl-ACP + NADPH | cytosol | 1.1.1.100, 2.3.1.85, 2.3.1.86 | ftr:NE061598_06615 or spsc:E2P86_05935 or fll:EI427_03530 or ftq:RO31_1102 or lpak:GDS87_19780 or tbz:BK011_03425 or abi:Aboo_0217 or ftu:FTT_1375 | -
rxn38487_c: 3-oxo-dodecanoyl-[acyl-carrier protein] synthase | Decanoyl-ACP + Malonyl-acyl-carrierprotein- <-> CO2 + 3-oxododecanoyl-acp + ACP | cytosol | 2.3.1.179, 2.3.1.180, 2.3.1.41 | ftu:FTT_1377 | -
rxn38489_c: 3-Oxo-Dodecanoyl-[Acyl-Carrier Protein] Reductase | D-3-Hydroxydodecanoyl-[acp] + NADP <-> 3-oxododecanoyl-acp + NADPH | cytosol | 1.1.1.100, 2.3.1.85, 2.3.1.86 | ftr:NE061598_06615 or spsc:E2P86_05935 or fll:EI427_03530 or ftq:RO31_1102 or lpak:GDS87_19780 or tbz:BK011_03425 or abi:Aboo_0217 or ftu:FTT_1375 | -
rxn30096_c: 3-Oxoacyl-[Acyl-Carrier-Protein] Synthase Homolog | hexadecanoyl-acp + H+ + Malonyl-acyl-carrierprotein- <-> 3-Oxostearoyl-[acp] + CO2 + ACP | cytosol | 2.3.1.-, 2.3.1.179, 2.3.1.41 | ftu:FTT_1377 | -
rxn05349_c: acetyl-CoA:[acyl-carrier-protein] S-acetyltransferase | Acetyl-CoA + ACP -> CoA + Acetyl-ACP | cytosol | 2.3.1.179, 2.3.1.180, 2.3.1.38 | - | -
rxn31323_c: Fatty-Acid Synthase | (R)-3-Hydroxyoctanoyl-[acyl-carrier protein] <-> (2E)-Octenoyl-[acp] + H2O | cytosol | 2.3.1.85, 2.3.1.86, 4.2.1.58 | deo:CAY53_11710 or ftu:FTT_1570c | -
rxn34718_c: Enoyl-[Acyl-Carrier-Protein] Reductase (Nadph) (N-C8:0) | NADPH + H+ + (2E)-Octenoyl-[acp] <-> NADP + Octanoyl-ACP | cytosol | 1.3.1.10, 1.3.1.39, 2.3.1.85 | ftu:FTT_0782 | -
rxn25746_c: Trans Oct-2-Enoyl-[Acp] Reductase | NAD + Octanoyl-ACP <-> NADH + H+ + (2E)-Octenoyl-[acp] | cytosol | 1.3.1.9, 2.3.1.86 | ftu:FTT_0782 | -
rxn31322_c: Fatty-Acid Synthase | D-3-Hydroxyhexanoyl-[acp] <-> (2E)-Hexenoyl-[acp] + H2O | cytosol | 2.3.1.85, 2.3.1.86, 4.2.1.58 | deo:CAY53_11710 or ftu:FTT_1570c | -
rxn34717_c: Enoyl-[Acyl-Carrier-Protein] Reductase (Nadph) (N-C6:0) | NADPH + H+ + (2E)-Hexenoyl-[acp] <-> NADP + Hexanoyl-ACP | cytosol | 1.3.1.10, 1.3.1.39, 2.3.1.85 | ftu:FTT_0782 | -
rxn25745_c: Trans Hex-2-Enoyl-[Acp]-Reductase | NAD + Hexanoyl-ACP <-> NADH + H+ + (2E)-Hexenoyl-[acp] | cytosol | 1.3.1.9, 2.3.1.86 | ftu:FTT_0782 | -
rxn31324_c: Fatty-Acid Synthase | (R)-3-Hydroxydecanoyl-[acyl-carrier protein] <-> (2E)-Decenoyl-[acp] + H2O + H+ | cytosol | 2.3.1.85, 2.3.1.86, 4.2.1.58 | deo:CAY53_11710 or ftu:FTT_1570c | -
rxn31272_c: 2enoyl-acp reductase (c10:0) | NAD + Decanoyl-ACP <-> NADH + 2 H+ + (2E)-Decenoyl-[acp] | cytosol | 1.3.1.9, 2.3.1.86 | ftu:FTT_0782 | -
rxn34709_c: Enoyl-[Acyl-Carrier-Protein] Reductase (Nadph) (N-C10:0) | NADPH + 2 H+ + (2E)-Decenoyl-[acp] <-> NADP + Decanoyl-ACP | cytosol | 1.3.1.10, 2.3.1.85 | ftu:FTT_0782 | -
rxn31321_c: Crotonoyl-[Acyl-Carrier-Protein] Hydratase | (R)-3-Hydroxybutanoyl-[acyl-carrier protein] <-> But-2-enoyl-[acyl-carrier protein] + H2O | cytosol | 4.2.1.58 | deo:CAY53_11710 or ftu:FTT_1570c | -
rxn31253_c: 2enoyl-acp reductase (c4:0) | NAD + Butyryl-ACP <-> NADH + 2 H+ + But-2-enoyl-[acyl-carrier protein] | cytosol | 1.3.1.9, 2.3.1.86 | ftu:FTT_0782 | -
rxn34716_c: Enoyl-[Acyl-Carrier-Protein] Reductase (Nadph) (N-C4:0) | NADPH + 2 H+ + But-2-enoyl-[acyl-carrier protein] <-> NADP + Butyryl-ACP | cytosol | 1.3.1.10 | ftu:FTT_0782 | -
rxn31325_c: Fatty-Acid Synthase | D-3-Hydroxydodecanoyl-[acp] <-> (2E)-Dodecenoyl-[acp] + H2O | cytosol | 2.3.1.85, 2.3.1.86, 4.2.1.58 | deo:CAY53_11710 or ftu:FTT_1570c | -
rxn25749_c: Trans Dodec-2-Enoyl-[Acp] Reductase | NAD + Dodecanoyl-ACP <-> NADH + 2 H+ + (2E)-Dodecenoyl-[acp] | cytosol | 1.3.1.9, 2.3.1.86 | ftu:FTT_0782 | -
rxn34710_c: Enoyl-[Acyl-Carrier-Protein] Reductase (Nadph) (N-C12:0) | NADPH + 2 H+ + (2E)-Dodecenoyl-[acp] <-> NADP + Dodecanoyl-ACP | cytosol | 1.3.1.10, 1.3.1.39, 2.3.1.85 | ftu:FTT_0782 | -
rxn31326_c: Fatty-Acid Synthase | HMA <-> (2E)-Tetradecenoyl-[acp] + H2O | cytosol | 2.3.1.85, 2.3.1.86, 4.2.1.59 | deo:CAY53_11710 or ftu:FTT_1570c | -
rxn31275_c: C-acyltransferase(decarboxylating, oxoacyl- and enoyl-reducing) | NAD + Myristoyl-ACP <-> NADH + 2 H+ + (2E)-Tetradecenoyl-[acp] | cytosol | 1.3.1.9, 2.3.1.86 | ftu:FTT_0782 | -
rxn30116_c: C-acyltransferase(decarboxylating, oxoacyl- and enoyl-reducing and | NADP + Myristoyl-ACP <-> NADPH + 2 H+ + (2E)-Tetradecenoyl-[acp] | cytosol | 1.3.1.10, 2.3.1.85 | ftu:FTT_0782 | -
rxn31327_c: Fatty-Acid Synthase | 2 H+ + R-3-hydroxypalmitoyl-acyl-carrierprotein- <-> (2E)-Hexadecenoyl-[acp] + H2O | cytosol | 2.3.1.85, 2.3.1.86, 4.2.1.61 | deo:CAY53_11710 or ftu:FTT_1570c | -
rxn31887_c: Hexadecanoyl-[Acyl-Carrier Protein:Malonyl-Coa | NADPH + H+ + (2E)-Hexadecenoyl-[acp] <-> NADP + hexadecanoyl-acp | cytosol | 1.3.1.10, 2.3.1.85 | ftu:FTT_0782 | -
rxn31277_c: 2enoyl-acp reductase (c16:0) | NAD + hexadecanoyl-acp <-> NADH + H+ + (2E)-Hexadecenoyl-[acp] | cytosol | 1.3.1.9, 2.3.1.86 | ftu:FTT_0782 | -
rxn37337_c: Acyl-Coenzyme A Ligase | Palmitate + ATP + CoA -> Palmitoyl-CoA + PPi + AMP + H+ | cytosol | 6.2.1.3 | bgm:CAL15_20670 or ftu:FTT_1528 or ftu:FTT_1254 | -
rxn38011_c: ACCOACr | ATP + Acetyl-CoA + H2CO3 -> ADP + Phosphate + H+ + Malonyl-CoA | cytosol | 6.4.1.2 | ftu:FTT_0472 or ftu:FTT_1498c or ftq:RO31_0402 or ftu:FTT_0473 | -

Genes: ftr:NE061598_06615, spsc:E2P86_05935, fll:EI427_03530, ftq:RO31_1102, lpak:GDS87_19780, tbz:BK011_03425, abi:Aboo_0217, ftu:FTT_1375, ftu:FTT_1374, deo:CAY53_11710, ftu:FTT_1570c, bgm:CAL15_20670, ftu:FTT_1528, ftu:FTT_1254, ftu:FTT_0472, ftu:FTT_1498c, ftq:RO31_0402, ftu:FTT_0473, ftu:FTT_1377, ftu:FTT_0782